Path2Models BMID000000142672: Toluene degradation
Organism: Sinorhizobium meliloti Rm41
5 reactions and 5 genes.
The model assigns no subsystems; reactions are grouped by the KEGG pathway of their KEGG reaction, so a group may be only a fragment of its pathway. Arrows are two-way because the pipeline did not curate directions.

- H(+) + NADH(2-) + benzaldehyde <-> benzyl alcohol + NAD(+) in the intracellular. Aromatic alcohol:NAD+ oxidoreductase (EC 1.1.1.1, 1.1.1.245, 1.1.1.90), encoded by BN406_03726. KEGG R01487, R01763.
- H(+) + NADH(2-) + dioxygen + toluene <-> toluene-cis-1,2-dihydrodiol + NAD(+) in the intracellular. toluene,NADH:oxygen oxidoreductase (1,2-hydroxylating) (EC 1.14.12.11), encoded by BN406_02375 or BN406_06059. KEGG R03559.
- H2O + 3-Chloro-2-methyldienelactone <-> H(+) + 3-chloro-2-methyl-maleylacetate in the intracellular. dienelactone hydrolase (EC 3.1.1.45), encoded by BN406_00419. KEGG R09220.
- H2O + 2-chloro-5-methyl-dienelactone <-> H(+) + 2-chloro-5-methyl-maleylacetate in the intracellular. dienelactone hydrolase (EC 3.1.1.-, 3.1.1.45), encoded by BN406_00419. KEGG R09222.
- H2O + 3-phenylphenol + NADP(+) <-> H(+) + dioxygen + NADPH + toluene in the intracellular. Toluene,NADPH:oxogen oxidoreductase (3-hydroxylating) (EC 1.14.13.-), encoded by BN406_02599. KEGG R03562.

Genes: BN406_02375, BN406_06059, BN406_03726, BN406_00419, BN406_02599